mergedModel (LewisLabUCSD/celegans_reconciliation): TCA cycle, gly,ser,thr metabolism, glyoxylate cycle
Organism: Caenorhabditis elegans
4 reactions and 2 genes.

1. Aconitate hydratase (R_ACONT_m), EC 4.2.1.3
   Citrate ⇌ H2O + cis-aconitate  (mitochondrion)
   Genes: aco-2 [WBGene00000041]
   Note: Synonyms: Aconitase, Citrate hydro-lyase
proteins: MONOMER909-2759
citations:

2. ACONITATEHYDR RXN m (R_ACONITATEHYDR_RXN_m)
   H2O + cis-aconitate ⇌ Isocitrate  (mitochondrion)
   Genes: aco-2 [WBGene00000041]
   Note: Synonyms: none
proteins: MONOMER909-2759
citations:

3. Aconitate hydratase (R_ACONT_c), EC 4.2.1.3
   Citrate ⇌ H2O + cis-aconitate  (cytosol)
   Genes: (aco-2 [WBGene00000041]) or (aco-1 [WBGene00000040])
   Note: Synonyms: Aconitase, Citrate hydro-lyase
proteins: MONOMER909-2759, ZK455.1
citations:

4. ACONITATEHYDR RXN c (R_ACONITATEHYDR_RXN_c)
   H2O + cis-aconitate ⇌ Isocitrate  (cytosol)
   Genes: (aco-2 [WBGene00000041]) or (aco-1 [WBGene00000040])
   Note: Synonyms: none
proteins: MONOMER909-2759, ZK455.1
citations: